Gut microbiome atlas model msp_0308: Glycine, serine and threonine metabolism
Organism: [Clostridium] saccharolyticum 2 (metagenomic species pangenome msp_0308)
22 reactions.
The model file names no subsystems; reactions are grouped by the subsystem or pathway that their identifiers have in BiGG, VMH, KEGG or MetaCyc, so a group may be only a fragment of its pathway.

1. D-serine ammonia-lyase (rxn00166), EC 4.3.1.18
   D-Serine => NH3 + Pyruvate  (cytosol)

2. L-Serine:pyruvate aminotransferase (rxn00422), EC 2.6.1.51
   Pyruvate + L-Serine <=> L-Alanine + Hydroxypyruvate  (cytosol)

3. L-Serine:glyoxylate aminotransferase (rxn00424), EC 2.6.1.45
   Glyoxalate + L-Serine <=> Glycine + Hydroxypyruvate  (cytosol)

4. Glycine:2-oxoglutarate aminotransferase (rxn00275), EC 2.6.1.4
   2-Oxoglutarate + Glycine <=> L-Glutamate + Glyoxalate  (cytosol)

5. 3-Phosphoserine:2-oxoglutarate aminotransferase (rxn02914), EC 2.6.1.52
   2-Oxoglutarate + phosphoserine <=> L-Glutamate + 3-Phosphonooxypyruvate  (cytosol)

6. L-2,4-diaminobutyrate:2-oxoglutarate 4-aminotransferase (rxn04786), EC 2.6.1.76
   L-Glutamate + L-Aspartate4-semialdehyde <=> 2-Oxoglutarate + L-2,4-Diaminobutyrate  (cytosol)

7. L-2,4-diaminobutanoate carboxy-lyase (rxn07465), EC 4.1.1.86
   H+ + L-2,4-Diaminobutyrate => CO2 + 1,3-Propanediamine  (cytosol)

8. 3-Phospho-D-glycerate:NAD+ 2-oxidoreductase (rxn01101), EC 1.1.1.95
   NADH + H+ + 3-Phosphonooxypyruvate => NAD + 3-Phosphoglycerate  (cytosol)

9. L-Threonine acetaldehyde-lyase (rxn00541), EC 4.1.2.5
   Glycine + Acetaldehyde => L-Threonine  (cytosol)

10. L-threonine ammonia-lyase (rxn00737), EC 4.3.1.19
   L-Threonine => NH3 + 2-Oxobutyrate  (cytosol)

11. L-Cystathionine Lysteine-lyase (deaminating) (rxn00742), EC 4.4.1.1
   H2O + Cystathionine <=> NH3 + L-Cysteine + 2-Oxobutyrate  (cytosol)

12. glycine:lipoylprotein oxidoreductase (decarboxylating and (rxn06377), EC 1.4.4.2
   Glycine + H+ + Lipoylprotein => CO2 + S-Aminomethyldihydrolipoylprotein  (cytosol)

13. D-Glycerate:NADP+ 2-oxidoreductase (rxn01011), EC 1.1.1.26, 1.1.1.29, 1.1.1.81
   NADH + H+ + Hydroxypyruvate => NAD + Glycerate  (cytosol)

14. D-Glycerate:NADP+ 2-oxidoreductase (rxn01013), EC 1.1.1.79, 1.1.1.81
   NADPH + H+ + Hydroxypyruvate => NADP + Glycerate  (cytosol)

15. ATP:L-aspartate 4-phosphotransferase (rxn00337), EC 2.7.2.4
   ATP + L-Aspartate + H+ <=> ADP + 4-Phospho-L-aspartate  (cytosol)

16. L-Aspartate-4-semialdehyde:NADP+ oxidoreductase (phosphorylating) (rxn01643), EC 1.2.1.11
   NADP + Phosphate + L-Aspartate4-semialdehyde <=> NADPH + 4-Phospho-L-aspartate  (cytosol)

17. L-O-Phosphoserine phosphohydrolase (rxn00420), EC 3.1.3.3
   H2O + phosphoserine => Phosphate + L-Serine + H+  (cytosol)

18. L-serine ammonia-lyase (rxn00165), EC 4.2.1.13, 4.3.1.15, 4.3.1.17, 4.3.1.19
   L-Serine => NH3 + Pyruvate  (cytosol)

19. Sarcosine:oxygen oxidoreductase (demethylating) (rxn00433), EC 1.5.3.1
   H2O + O2 + Sarcosine => H2O2 + Glycine + Formaldehyde  (cytosol)

20. ATP:L-homoserine O-phosphotransferase (rxn01300), EC 2.7.1.39
   ATP + L-Homoserine => ADP + O-Phospho-L-homoserine  (cytosol)

21. O-Phospho-L-homoserine phospho-lyase (adding water) (rxn01069), EC 4.2.3.1, 4.2.99.2
   H2O + O-Phospho-L-homoserine => Phosphate + H+ + L-Threonine  (cytosol)

22. L-Allothreonine acetaldehyde-lyase (rxn04142), EC 4.1.2.5
   L-Allothreonine => Glycine + Acetaldehyde  (cytosol)